HOT1A3_ProkkaAnnotation_gapfill_model_SEED_model (wosnat/HOT1A3-model), a genome-scale metabolic model of an organism or community that the file does not name: subsystems with one or two reactions
The model file names no subsystems; reactions are grouped by the subsystem or pathway that their identifiers have in BiGG, VMH, KEGG or MetaCyc, so a group may be only a fragment of its pathway.

1. F1 ATPase, EC 3.6.3.14, 7.1.2.2
   ADP [cytosol_0] + Phosphate [cytosol_0] + 4 H+ [extracellular_0] <-> H2O [cytosol_0] + ATP [cytosol_0] + 3 H+ [cytosol_0]
   Genes: ACZ81_RS19850 or ACZ81_RS19840 or ACZ81_RS05180
Subsystem: ATP biosynthesis

1. dihydronicotinamide adenine dinucleotide coenzyme Q reductase, EC 1.6.5.2, 1.6.5.3, 1.6.5.9
   NADH + H+ + Ubiquinone-8 -> NAD + Ubiquinol-8  (cytosol_0)
   Genes: ACZ81_RS08980 or ACZ81_RS10795 or ACZ81_RS07735 or ACZ81_RS05775
2. fumarate reductase complex ie FRD involved in anaerobic respiration repressed in aerobic respiration, EC 1.3.5.1, 1.3.99.1
   Succinate + Ubiquinone-8 -> Fumarate + Ubiquinol-8  (cytosol_0)
   Genes: ACZ81_RS09790 or ACZ81_RS09785
Subsystem: aerobic respiration I (cytochrome c)

1. 2 Oxoglutarate dehydrogenase complex, EC 1.2.1.M9, 1.2.4.2, 1.8.1.4
   NAD + CoA + 2-Oxoglutarate -> NADH + CO2 + Succinyl-CoA  (cytosol_0)
   Genes: ACZ81_RS14645 or ACZ81_RS09795
Subsystem: superpathway of cytosolic glycolysis (plants), pyruvate dehydrogenase and TCA cycle

1. ATP:Sedoheptulose 7-phosphate 1-phosphotransferase, EC 2.7.1.11
   ATP + Sedoheptulose7-phosphate -> ADP + H+ + Sedoheptulose 1,7-bisphosphate  (cytosol_0)
   Genes: ACZ81_RS10020
Subsystem: sedoheptulose bisphosphate bypass

1. D glucose 6 phosphate NADP plus 1 oxidoreductase, EC 1.1.1.363, 1.1.1.49
   NADP + D-glucose-6-phosphate -> NADPH + H+ + 6-phospho-D-glucono-1-5-lactone  (cytosol_0)
   Genes: ACZ81_RS11755
Subsystem: pentose phosphate pathway (oxidative branch) I

1. Propane 1 2 diol NAD plus oxidoreductase, EC 1.1.1.77
   NAD + (R)-1,2-Propanediol <-> NADH + H+ + D-Lactaldehyde  (cytosol_0)
   Genes: ACZ81_RS07000
Subsystem: methylglyoxal degradation VI

1. cis-2-Methyl-5-isopropylhexa-2,5-dienoyl-CoA hydro-lyase, EC 4.2.1.17
   H2O + cis-2-Methyl-5-isopropylhexa-2,5-dienoyl-CoA <-> 3-Hydroxy-2,6-dimethyl-5-methylene-heptanoyl-CoA  (cytosol_0)
   Genes: ACZ81_RS14040 or ACZ81_RS08710
2. trans-2-Methyl-5-isopropylhexa-2,5-dienoyl-CoA hydro-lyase, EC 4.2.1.17
   H2O + trans-2-Methyl-5-isopropylhexa-2,5-dienoyl-CoA <-> 3-Hydroxy-2,6-dimethyl-5-methylene-heptanoyl-CoA  (cytosol_0)
   Genes: ACZ81_RS08710 or ACZ81_RS14040
Subsystem: Limonene and pinene degradation

1. D arabinose 5 phosphate aldose ketose isomerase, EC 5.3.1.13
   D-Arabinose5-phosphate <-> D-Ribulose5-phosphate  (cytosol_0)
   Genes: ACZ81_RS03755
Subsystem: superpathway of (Kdo)2-lipid A biosynthesis

1. diphosphate phosphohydrolase, EC 3.6.1.1
   H2O + PPi -> 2 Phosphate + H+  (cytosol_0)
   Genes: ACZ81_RS00895
Subsystem: (aminomethyl)phosphonate degradation

1. dihydroneopterin triphosphate 2'-epimerase, EC 5.-.-.-, 5.1.99.7
   7,8-Dihydroneopterin 3'-triphosphate <-> dihydromonapterin-triphosphate  (cytosol_0)
   Genes: ACZ81_RS06855
Subsystem: tetrahydromonapterin biosynthesis

1. ATP selenate adenylyltransferase, EC 2.7.7.4
   ATP + Selenate -> PPi + H+ + Adenylylselenate  (cytosol_0)
   Genes: ACZ81_RS06080 or ACZ81_RS06095
2. Selenomethionine methanethiol-lyase (deaminating), EC 4.4.1.1, 4.4.1.11
   H2O + Selenomethionine <-> NH3 + 2-Oxobutyrate + Methaneselenol  (cytosol_0)
   Genes: ACZ81_RS11050
Subsystem: Selenocompound metabolism

1. fatty-acid--CoA ligase (decanoate), peroxisomal, EC 6.2.1.3
   ATP + CoA + Decanoate -> PPi + AMP + H+ + Decanoyl-CoA  (cytosol_0)
   Genes: ACZ81_RS11530 or ACZ81_RS12595 or ACZ81_RS03410
Subsystem: fatty acid salvage

1. (5-Glutamyl)-peptide:amino-acid 5-glutamyltransferase, EC 2.3.2.2
   Leukotriene C4 + Amino acid <-> LTD4 + 5-L-Glutamyl amino acid  (cytosol_0)
   Genes: ACZ81_RS01825
2. 5Z 13E 15S 9alpha 11alpha 15 trihydroxyprosta 5 13 dienoate NADP plus 9 oxidoreductase, EC 1.1.1.184, 1.1.1.189
   NADP + PGF2a <-> NADPH + H+ + Dinoprostone  (cytosol_0)
   Genes: ACZ81_RS18510
Subsystem: Arachidonic acid metabolism

1. Itaconate:CoA ligase (ADP-forming), EC 6.2.1.5
   ATP + CoA + H+ + Itaconate -> ADP + Phosphate + Itaconyl-CoA  (cytosol_0)
   Genes: ACZ81_RS09805 or ACZ81_RS09810
Subsystem: C5-Branched dibasic acid metabolism

1. D Galactosyl N acetyl D galactosaminyl N acetylneuraminyl D galactosyl D glucosylceramide galactohydrolase, EC 3.2.1.23
   H2O + GM1 <-> Galactose + GM2  (cytosol_0)
   Genes: ACZ81_RS01185
2. N Acetyl D galactosaminyl N acetylneuraminyl D galactosyl D glucosylceramide N acetylhexosaminohydrolase, EC 3.2.1.52
   H2O + GM2 <-> N-Acetyl-D-chondrosamine + GM3  (cytosol_0)
   Genes: ACZ81_RS18565 or ACZ81_RS02405 or ACZ81_RS14495 or ACZ81_RS08140
Subsystem: Glycosphingolipid biosynthesis - ganglio series

1. gamma-Glutamyl-beta-aminopropiononitrile amidohydrolase, EC 2.3.2.2
   L-Glutamate + 3-Aminopropiononitrile <-> H2O + gamma-Glutamyl-3-aminopropiononitrile  (cytosol_0)
   Genes: ACZ81_RS01825
2. (5-Glutamyl)-peptide:amino-acid 5-glutamyltransferase, EC 2.3.2.2
   L-Glutamate + L-3-Cyanoalanine <-> H2O + gamma-Glutamyl-beta-cyanoalanine  (cytosol_0)
   Genes: ACZ81_RS01825
Subsystem: Cyanoamino acid metabolism

1. lauroyl CoA hydrolase, EC 3.1.2.2
   H2O + Lauroyl-CoA -> CoA + H+ + ddca  (cytosol_0)
   Genes: ACZ81_RS06835
Subsystem: sporopollenin precursors biosynthesis

1. Penicillin amidohydrolase, EC 3.5.1.11
   H2O + Penam <-> Carboxylic acid + H+ + 6-Aminopenicillanate  (cytosol_0)
   Genes: ACZ81_RS08135
2. Penicillin hydrolase, EC 3.5.2.6
   H2O + Penam <-> H+ + Penicilloic acid  (cytosol_0)
   Genes: ACZ81_RS18885
Subsystem: Penicillin and cephalosporin biosynthesis

1. 6-Hydroxyhexanoate:NADP+ oxidoreductase, EC 1.1.1.2
   NADP + 6-Hydroxyhexanoate <-> NADPH + H+ + 6-Oxohexanoate  (cytosol_0)
   Genes: ACZ81_RS07295
Subsystem: Caprolactam degradation

1. 4 hydroxy 4 methyl 2 oxoglutarate pyruvate lyase pyruvate forming, EC 4.1.3.17
   Parapyruvate <-> 2 Pyruvate  (cytosol_0)
   Genes: ACZ81_RS18075
2. 4 carboxy 4 hydroxy 2 oxoadipate oxaloacetate lyase pyruvate forming, EC 4.1.3.17
   4-Carboxy-4-hydroxy-2-oxoadipate <-> Pyruvate + Oxaloacetate  (cytosol_0)
   Genes: ACZ81_RS18075
Subsystem: Benzoate degradation

1. FMNH2:NAD+ oxidoreductase, EC 1.5.1.-, 1.5.1.29, 1.5.1.39
   NADH + FMN + 2 H+ -> NAD + FMNH2  (cytosol_0)
   Genes: ACZ81_RS16585
Subsystem: Butirosin and neomycin biosynthesis

1. cocaine benzoylhydrolase, EC 3.1.1.1, 3.1.1.84
   H2O + Cocaine <-> H+ + Benzoate + Methyl ecgonine  (cytosol_0)
   Genes: ACZ81_RS00530
Subsystem: Tropane, piperidine and pyridine alkaloid biosynthesis

1. octanoyl CoA ligase, EC 6.2.1.3
   ATP + CoA + octanoate -> PPi + AMP + H+ + Octanoyl-CoA  (cytosol_0)
   Genes: ACZ81_RS12595 or ACZ81_RS11530 or ACZ81_RS03410
Subsystem: octane oxidation

1. leukotriene C4 hydrolase, EC 2.3.2.2, 3.4.19.14
   H2O + Leukotriene C4 <-> L-Glutamate + LTD4  (cytosol_0)
   Genes: ACZ81_RS01825
Subsystem: arachidonate metabolites biosynthesis

1. D-Arginine:2-oxoglutarate aminotransferase, EC 2.6.1.21
   D-Arginine + 2-Oxo acid <-> H+ + 2-Oxo-5-guanidinopentanoate + D-Amino acid  (cytosol_0)
   Genes: ACZ81_RS11185
2. D-Ornithine:2-oxoglutarate aminotransferase, EC 2.6.1.21
   D-Ornithine + 2-Oxo acid <-> H+ + 2-Oxo-5-aminovalerate + D-Amino acid  (cytosol_0)
   Genes: ACZ81_RS11185
Subsystem: D-Arginine and D-ornithine metabolism

1. propanoyl CoA NADP plus 2 oxidoreductase, EC 1.3.1.-, 1.3.1.84
   NADPH + Acrylyl-CoA <-> NADP + Propionyl-CoA  (cytosol_0)
   Genes: ACZ81_RS12215
Subsystem: Carbon fixation pathways in prokaryotes

1. quercetin:oxygen 2,3-oxidoreductase (decyclizing), EC 1.13.11.24
   O2 + H+ + Quercetin -> CO + 2-Protocatechoylphloroglucinolcarboxylate  (cytosol_0)
   Genes: ACZ81_RS10505
Subsystem: rutin degradation

1. 2-dehydro-L-idonate:NADP+ 5-oxidoreductase, EC 1.1.1.346
   NADP + L-Sorbosonate <-> NADPH + H+ + 2,5-diketo-D-gluconate  (cytosol_0)
   Genes: ACZ81_RS05660 or ACZ81_RS06945
Subsystem: ketogluconate metabolism

1. 2 hydroxypropyl CoM 2 mercaptoethanesulfonate lyase epoxyalkane ring forming, EC 4.4.1.23
   2-(R)-Hydroxypropyl-CoM <-> CoM + (R)-1,2-Epoxypropane  (cytosol_0)
   Genes: ACZ81_RS11435
2. S 2 hydroxypropyl CoM 2 mercaptoethanesulfonate lyase epoxyalkane ring forming, EC 4.4.1.23
   2-(S)-Hydroxypropyl-CoM <-> CoM + (S)-1,2-Epoxypropane  (cytosol_0)
   Genes: ACZ81_RS11435
Subsystem: propene degradation

1. Superoxide:superoxide oxidoreductase, EC 1.15.1.1
   O2 + H2O2 -> 2 H+ + 2 O2-  (cytosol_0)
   Genes: ACZ81_RS02695 or ACZ81_RS05890 or ACZ81_RS14985
Subsystem: superoxide radicals degradation

1. malonyl acyl carrier protein carboxy lyase, EC 2.3.1.-, 2.3.1.41, 4.1.1.-
   Malonyl-acyl-carrierprotein- -> CO2 + Acetyl-ACP  (cytosol_0)
   Genes: ACZ81_RS12335
2. rxn46671_c0, EC 2.1.3.15
   Acetyl-CoA + a [BCCP dimer]-N6-carboxybiotinyl-L-lysine <-> Malonyl-CoA + a [BCCP dimer]-N6-biotinyl-L-lysine  (cytosol_0)
   Genes: ACZ81_RS04905 or ACZ81_RS12285
Subsystem: superpathway of fatty acid biosynthesis initiation (E. coli)

1. rxn03874, EC 4.2.1.119, 4.2.1.17, 4.2.1.55
   H2O + H+ + Crotonyl-CoA <-> 3-Hydroxybutanoyl-CoA  (cytosol_0)
   Genes: ACZ81_RS14040 or ACZ81_RS08710
Subsystem: unsaturated, even numbered fatty acid beta-oxidation

1. beta-D-Glucosyl-2-coumarinate glucohydrolase, EC 3.2.1.21
   H2O + beta-D-Glucosyl-2-coumarinate <-> D-Glucose + 2-Coumarinate  (cytosol_0)
   Genes: ACZ81_RS19780 or ACZ81_RS18575
Subsystem: Phenylpropanoid biosynthesis

1. Retinyl-palmitate palmitohydrolase, EC 3.1.1.-, 3.1.1.1, 3.1.1.21
   H2O + Retinol palmitate <-> H+ + Palmitate + Retinol  (cytosol_0)
   Genes: ACZ81_RS00530
2. Retinol:NAD+ oxidoreductase, EC 1.1.1.1, 1.1.1.105
   NAD + Retinol <-> NADH + H+ + Retinal  (cytosol_0)
   Genes: ACZ81_RS11285 or ACZ81_RS02770 or ACZ81_RS15785
Subsystem: Retinol metabolism

1. L aspartate fumarate oxidoreductase deaminating, EC 1.4.3.16
   L-Aspartate + Fumarate <-> Succinate + H+ + Iminoaspartate  (cytosol_0)
   Genes: ACZ81_RS13140
Subsystem: NAD de novo biosynthesis IV (anaerobic)

1. ketol-acid reductoisomerase (2-Acetolactate), EC 1.1.1.86
   NADPH + H+ + 2-Aceto-2-hydroxybutanoate <-> NADP + 2,3-Dihydroxy-3-methylvalerate  (cytosol_0)
   Genes: ACZ81_RS19620
Subsystem: superpathway of branched chain amino acid biosynthesis

1. rxn07456, EC 6.3.4.16, 6.3.5.5
   2 ATP + NH3 + H2CO3 -> 2 ADP + Phosphate + 2 H+ + Carbamoylphosphate  (cytosol_0)
   Genes: ACZ81_RS07085 or ACZ81_RS07090
Subsystem: UREA CYCLE

1. Kynureninase, EC 3.7.1.3
   H2O + 3-Hydroxykynurenine <-> L-Alanine + H+ + 3-Hydroxyanthranilate  (cytosol_0)
   Genes: ACZ81_RS08290
Subsystem: NAD de novo biosynthesis II (from tryptophan)

1. 2-Aminoacrylate aminohydrolase, EC 4.3.1.17
   H2O + Dehydroalanine <-> NH3 + Pyruvate  (cytosol_0)
   Genes: ACZ81_RS10115
Subsystem: alliin metabolism

1. nitrile glutathione R transferase, EC 1.14.13.50, 2.5.1.18, 2.7.1.59
   GSH + R-CN <-> H+ + HCN + R-S-Glutathione  (cytosol_0)
   Genes: ACZ81_RS14980
Subsystem: Fluorobenzoate degradation

1. rxn04865, EC 1.1.1.271, 5.-.-.-
   GDP-4-dehydro-D-rhamnose <-> GDP-4-keto-6-L-deoxygalactose  (cytosol_0)
   Genes: ACZ81_RS17085
Subsystem: colanic acid building blocks biosynthesis

1. 2 naphthylmethanol NAD plus oxidoreductase, EC 1.1.1.1
   NAD + (2-Naphthyl)methanol <-> NADH + H+ + 2-Naphthaldehyde  (cytosol_0)
   Genes: ACZ81_RS11285 or ACZ81_RS02770 or ACZ81_RS15785
2. 1 hydroxymethylnaphthalene NAD plus oxidoreductase, EC 1.1.1.1
   NAD + 1-Naphthalenemethanol <-> NADH + H+ + 1-Naphthaldehyde  (cytosol_0)
   Genes: ACZ81_RS15785 or ACZ81_RS11285 or ACZ81_RS02770
Subsystem: Naphthalene degradation

1. S-(hydroxymethyl)glutathione:NADP+ oxidoreductase, EC 1.1.1.284
   NADP + S-(Hydroxymethyl)glutathione <-> NADPH + H+ + S-Formylglutathione  (cytosol_0)
   Genes: ACZ81_RS15075
Subsystem: formaldehyde oxidation II (glutathione-dependent)

1. rxn11040, EC 1.1.1.343, 1.1.1.44
   NAD + 6-Phospho-D-gluconate -> NADH + CO2 + D-Ribulose5-phosphate  (cytosol_0)
   Genes: ACZ81_RS11705
Subsystem: heterolactic fermentation

1. O3-Acetyl-L-serine acetate-lyase (adding hydrogen sulfide), EC 2.5.1.47
   O-Acetyl-L-serine + Selenide <-> Acetate + H+ + Selenocysteine  (cytosol_0)
   Genes: ACZ81_RS05740 or ACZ81_RS10910
Subsystem: superpathway of seleno-compound metabolism

1. L-methionine methanethiol-lyase, EC 4.4.1.11
   L-Methionine <-> MTTL + 2-Aminobut-2-enoate  (cytosol_0)
   Genes: ACZ81_RS11050
Subsystem: L-methionine degradation II

1. 3-Ketolactose galactohydrolase, EC 3.2.1.23
   H2O + 3-Ketolactose <-> beta-D-Glucose + 3-Keto-beta-D-galactose  (cytosol_0)
   Genes: ACZ81_RS01185
Subsystem: lactose degradation II

1. 3 Hydroxybutanoate NAD plus oxidoreductase, EC 1.1.1.30
   NAD + (R)-3-Hydroxybutanoate <-> NADH + H+ + Acetoacetate  (cytosol_0)
   Genes: ACZ81_RS07005
2. succinyl CoA acetoacetate CoA transferase, EC 2.8.3.5
   Succinyl-CoA + Acetoacetate <-> Succinate + Acetoacetyl-CoA  (cytosol_0)
   Genes: ACZ81_RS10090 or ACZ81_RS10085
Subsystem: Synthesis and degradation of ketone bodies

1. rxn02050, EC 3.8.1.3
   H+ + Glycolate + F- <-> H2O + HFA  (cytosol_0)
   Genes: ACZ81_RS01495
Subsystem: fluoroacetate degradation

1. 3-Methylbutanol:NAD(P) oxidoreductase, EC 1.1.1.1, 1.1.1.265
   NAD + Isoamyl alcohol <-> NADH + H+ + 3-Methylbutanal  (cytosol_0)
   Genes: ACZ81_RS15785 or ACZ81_RS02770 or ACZ81_RS11285
Subsystem: L-leucine degradation III

1. 6 2 Amino 2 carboxyethyl 7 8 dioxo 7 8 dihydroquinoline 2 4 dicarboxylate oxygen oxidoreductase cyclizing, EC 1.3.3.11
   3 O2 + 6-(2-Amino-2-carboxyethyl)-7,8-dioxo-1,2,3,4,7,8-hexahydroquinoline- 2,4-dicarboxylate -> 2 H2O + 2 H2O2 + H+ + Pyrroloquinoline-quinone  (cytosol_0)
   Genes: ACZ81_RS15935
Subsystem: pyrroloquinoline quinone biosynthesis

1. UDP N acetyl D glucosamine undecaprenyl phosphate N acetyl D glucosamine phosphotransferase, EC 2.7.8.33
   UDP-N-acetylglucosamine + Undecaprenylphosphate <-> UMP + Undecaprenyl diphospho N-acetyl-glucosamine  (cytosol_0)
   Genes: ACZ81_RS04710
Subsystem: enterobacterial common antigen biosynthesis

1. Hg:NADP+ oxidoreductase, EC 1.16.1.1
   NADP + Hg <-> NADPH + H+ + Hg2+  (cytosol_0)
   Genes: ACZ81_RS20070
Subsystem: phenylmercury acetate degradation

1. sedoheptulose 7 phosphate D glyceraldehyde 3 phosphate glycolaldehydetransferase, EC 2.2.1.1
   ribose-5-phosphate + Aminofructose 6-phosphate <-> Sedoheptulose7-phosphate + Iminoerythrose 4-phosphate  (cytosol_0)
   Genes: ACZ81_RS03935
Subsystem: Biosynthesis of ansamycins

1. Carnityl-CoA dehydratse, EC 4.2.1.-, 4.2.1.149
   Carnitinyl-CoA <-> H2O + crotonobetainyl-CoA  (cytosol_0)
   Genes: ACZ81_RS06280
Subsystem: L-carnitine degradation I

1. S methylmethionine homocysteine transmethylase, EC 2.1.1.10
   Homocysteine + S-Methyl-L-methionine <-> 2 L-Methionine + H+  (cytosol_0)
   Genes: ACZ81_RS18215
Subsystem: L-methionine salvage from L-homocysteine

1. acyl coenzyme A ligase, EC 6.2.1.3
   ATP + CoA + ocdca -> PPi + AMP + H+ + strcoa  (cytosol_0)
   Genes: ACZ81_RS03410 or ACZ81_RS12595 or ACZ81_RS11530
2. acyl coenzyme A ligase, EC 6.2.1.3
   ATP + CoA + Myristic acid -> PPi + AMP + H+ + Myristoyl-CoA  (cytosol_0)
   Genes: ACZ81_RS12595 or ACZ81_RS11530 or ACZ81_RS03410
Subsystem: long-chain fatty acid activation

1. octanoyl-[acp]:protein N6-octanoyltransferase, EC 2.3.1.181
   Octanoyl-ACP + Apoprotein -> H+ + ACP + Protein N6-(octanoyl)lysine  (cytosol_0)
   Genes: ACZ81_RS09285
Subsystem: Lipoic acid metabolism

1. rxn03796, EC 2.3.1.-, 2.3.1.16
   CoA + Benzoyl acetyl-CoA <-> Acetyl-CoA + H+ + Benzoyl-CoA  (cytosol_0)
   Genes: ACZ81_RS08655 or ACZ81_RS02645 or ACZ81_RS06155
Subsystem: Ethylbenzene degradation

1. 4-Nitrophenyl phosphate phosphohydrolase, EC 3.1.3.1, 3.1.3.2, 3.1.3.41
   H2O + 4-Nitrophenyl phosphate -> Phosphate + PNP  (cytosol_0)
   Genes: ACZ81_RS13675 or ACZ81_RS17380
Subsystem: Aminobenzoate degradation

1. S dihydroorotate quinone oxidoreductase, EC 1.3.3.1, 1.3.5.2
   S-Dihydroorotate + Ubiquinone-8 -> Orotate + Ubiquinol-8  (cytosol_0)
   Genes: ACZ81_RS10255
Subsystem: superpathway of histidine, purine, and pyrimidine biosynthesis

1. 4-formylbenzenesulfonate:NAD+ oxidoreductase, EC 1.2.1.62
   H2O + NAD + 4-Sulfobenzaldehyde <-> NADH + 2 H+ + 4-Sulfobenzoate  (cytosol_0)
   Genes: ACZ81_RS07220
2. 4-hydroxybenzaldehyde:NAD+ oxidoreductase, EC 1.2.1.28, 1.2.1.64
   NAD + p-Hydroxybenzaldehyde + H2O -> 2 H+ + 4-Hydroxybenzoate + NADH  (cytosol_0)
   Genes: unknown gene
Subsystem: Toluene degradation

1. GDP diphosphokinase, EC 2.7.6.5
   ATP + GDP -> AMP + 2 H+ + Guanosine 3',5'-bis(diphosphate)  (cytosol_0)
   Genes: ACZ81_RS03560
Subsystem: ppGpp biosynthesis

1. 3-mercaptopyruvate:cyanide sulfurtransferase, EC 2.8.1.2
   HCN + Mercaptopyruvate <-> Pyruvate + H+ + Thiocyanate  (cytosol_0)
   Genes: ACZ81_RS10460
2. rxn47974_c0, EC 2.8.1.2
   Mercaptopyruvate + Red-Thioredoxin <-> Pyruvate + H+ + H2S + Ox-Thioredoxin  (cytosol_0)
   Genes: ACZ81_RS10460
Subsystem: L-cysteine degradation III

1. Propanoate:CoA ligase (AMP-forming), EC 6.2.1.1, 6.2.1.17
   ATP + CoA + Propionate -> PPi + AMP + H+ + Propionyl-CoA  (cytosol_0)
   Genes: ACZ81_RS07070 or ACZ81_RS16850
Subsystem: beta-alanine biosynthesis II

1. D-Glucose:D-fructose oxidoreductase, EC 1.1.99.28
   D-Glucose + D-Fructose <-> Gluconolactone + Sorbitol  (cytosol_0)
   Genes: ACZ81_RS15750
Subsystem: sorbitol biosynthesis II

1. thiamin phosphate synthase, EC 2.5.1.3
   2 H+ + 4-Amino-2-methyl-5-diphosphomethylpyrimidine + (2R,5Z)-4-methyl-5-[2-(phosphonatooxy)ethylidene]-2,5-dihydro-1,3-thiazole-2-carboxylate -> CO2 + PPi + Thiamine phosphate  (cytosol_0)
   Genes: ACZ81_RS00495
Subsystem: thiamine diphosphate biosynthesis I (E. coli)

1. thiazole synthase, EC 2.8.1.10
   2 H2O + H+ + (2R,5Z)-4-methyl-5-[2-(phosphonatooxy)ethylidene]-2,5-dihydro-1,3-thiazole-2-carboxylate + C-terminal Gly-Gly residue -> 1-deoxy-D-xylulose5-phosphate + Iminoglycine + C-terminal Gly-NH-CH(2)-C(O)SH residue  (cytosol_0)
   Genes: ACZ81_RS00480
Subsystem: thiazole biosynthesis II (aerobic bacteria)

1. rxn44539_c0, EC 2.7.7.77
   2 GTP + bis(molybdenum cofactor) <-> 2 PPi + bis(guanylyl molybdopterin) cofactor  (cytosol_0)
   Genes: ACZ81_RS08460
Subsystem: bis(guanylyl molybdenum cofactor) biosynthesis

1. RXN-8243
   H2O2 + 2-Oxo-6-aminocaproate -> H2O + CO2 + 5-Aminopentanoate  (cytosol_0)
   Genes: unknown gene
Subsystem: L-lysine degradation VII

1. 3PHP transaminase, EC 2.6.1.52
   L-Glutamate + 2-Oxo-3-hydroxy-4-phosphobutanoate <-> 2-Oxoglutarate + 4-(Phosphonooxy)-L-threonine  (cytosol_0)
   Genes: ACZ81_RS10685
2. RXN-13179, EC 1.1.1.262
   NAD + 4-(Phosphonooxy)-L-threonine -> NADH + CO2 + 3-Amino-2-oxopropyl phosphate  (cytosol_0)
   Genes: ACZ81_RS03495
Subsystem: superpathway of pyridoxal 5'-phosphate biosynthesis and salvage

1. rxn46694_c0, EC 2.5.1.129
   FMNH2 + DMAP <-> Phosphate + 3,3,4,5-tetramethyl-7-[(2S,3S,4R)-2,3,4-trihydroxy-5-(phosphonatooxy)pentyl]-2,3-dihydro-1H,7H-naphtho[1,8-fg]pteridine-9,11(8H,10H)-dione  (cytosol_0)
   Genes: ACZ81_RS00880
Subsystem: prenylated FMNH2 biosynthesis

1. rxn42709_c0, EC 4.1.99.19
   NADPH + S-Adenosyl-L-methionine + L-Tyrosine <-> NADP + L-Methionine + p-Cresol + 5'-Deoxyadenosine + Iminoglycine  (cytosol_0)
   Genes: ACZ81_RS00475
Subsystem: thiazole biosynthesis I (facultative anaerobic bacteria)

1. MobA, EC 2.7.7.77
   GTP + Mo-molybdopterin <-> PPi + MGD  (cytosol_0)
   Genes: ACZ81_RS08460
Subsystem: guanylyl molybdenum cofactor biosynthesis

1. cellulosin AP, EC 3.2.1.4
   Cellodextrins -> (1,4-beta-D-glucosyl)n  (cytosol_0)
   Genes: ACZ81_RS16440
Subsystem: cellulose degradation II (fungi)

1. pyruvate:NAD+ 2-oxidoreductase (CoA-acetylating), EC 1.2.1.-, 1.2.1.M10, 1.2.4.1
   NAD + CoA + Pyruvate -> NADH + CO2 + Acetyl-CoA  (cytosol_0)
   Genes: ACZ81_RS14655 or ACZ81_RS14645 or ACZ81_RS10145 or ACZ81_RS14650
Subsystem: pyruvate fermentation to acetate and lactate I

1. RXN0-2142, EC 1.1.1.100
   NADPH + O-[S-3-oxo-(5Z-dodecenoylpantetheine)-4'-phosphoryl]-L-serine residue <-> NADP + O-[S-(3R)-hydroxy-(5Z)-dodecenoylpantetheine-4'-phosphoryl]-L-serine residue  (cytosol_0)
   Genes: ACZ81_RS12200 or ACZ81_RS08565 or ACZ81_RS05950 or ACZ81_RS07930
2. RXN0-2144, EC 4.2.1.59
   O-[S-(3R)-hydroxy-(5Z)-dodecenoylpantetheine-4'-phosphoryl]-L-serine residue -> H2O + H+ + O-[S-(2E,5Z-dodecadienoylpantetheine)-4'-phosphoryl]-L-serine residue  (cytosol_0)
   Genes: ACZ81_RS04880 or ACZ81_RS10285
Subsystem: superpathway of unsaturated fatty acids biosynthesis (E. coli)

1. D glucuronate isomerase, EC 5.3.1.12
   D-glucuronic acid <-> (2S,3S,4S)-2,3,4,6-tetrahydroxy-5-oxohexanoate  (cytosol_0)
   Genes: ACZ81_RS11880
Subsystem: superpathway of hexuronide and hexuronate degradation

1. 2 methylcitrate synthase, EC 2.3.3.5
   H2O + Oxaloacetate + Propionyl-CoA -> CoA + H+ + (1S,2S)-2-hydroxy-1-methylpropane-1,2,3-tricarboxylate  (cytosol_0)
   Genes: ACZ81_RS15295
2. 2 methylcitrate dehydratase 2 methyl trans aconitate forming, EC 4.2.1.117
   (1S,2S)-2-hydroxy-1-methylpropane-1,2,3-tricarboxylate <-> H2O + (1E)-1-methylprop-1-ene-1,2,3-tricarboxylate  (cytosol_0)
   Genes: ACZ81_RS15300
Subsystem: 2-methylcitrate cycle II

1. tartronate semialdehyde reductase, EC 1.1.1.60
   Glycerate + NAD(P)+ <-> H+ + Tartronate semialdehyde + NADH-P-OR-NOP  (cytosol_0)
   Genes: ACZ81_RS09945
Subsystem: D-galactarate degradation I

1. phosphate oxaloacetate carboxy lyase phosphorylating, EC 4.1.1.31
   Phosphate + Oxaloacetate <-> Phosphoenolpyruvate + H2CO3  (cytosol_0)
   Genes: ACZ81_RS16725
Subsystem: mixed acid fermentation

1. biotin carboxyl carrier protein carbon dioxide ligase ADP forming, EC 6.3.4.14
   ADP + Phosphate + H+ + Carboxybiotin BCCP -> ATP + H2CO3 + BCCP dimers  (cytosol_0)
   Genes: ACZ81_RS19120
Subsystem: 3-hydroxypropanoate cycle

1. Phenylacrylic acid decarboxylase, EC 4.1.1.-, 4.1.1.98
   H+ + Nonaprenyl-4-hydroxybenzoate -> CO2 + 2-nonaprenylphenol  (cytosol_0)
   Genes: ACZ81_RS17430
2. RXN-9240, EC 2.1.1.222
   S-Adenosyl-L-methionine + 2-nonaprenyl-6-hydroxyphenol <-> S-Adenosyl-homocysteine + H+ + 2-methoxy-6-(all-trans-nonaprenyl)phenol  (cytosol_0)
   Genes: ACZ81_RS10695 or ACZ81_RS18250
Subsystem: ubiquinol-9 biosynthesis (prokaryotic)

1. PAPS reductase thioredoxin dependent, EC 1.8.4.8
   3-phosphoadenylylsulfate + Red-Thioredoxin -> Adenosine 3-5-bisphosphate + H+ + Sulfite + Ox-Thioredoxin  (cytosol_0)
   Genes: ACZ81_RS16280
Subsystem: superpathway of L-methionine biosynthesis (by sulfhydrylation)

1. Hydroxybenzoate octaprenyltransferase, mitochondrial, EC 2.5.1.39
   4-Hydroxybenzoate + Farnesylfarnesylgeraniol -> PPi + 3-Octaprenyl-4-hydroxybenzoate (5 repeating units)  (cytosol_0)
   Genes: ACZ81_RS00340
Subsystem: superpathway of ubiquinol-6 biosynthesis (eukaryotic)

1. RXN-9222, EC 2.5.1.39
   4-Hydroxybenzoate + all-trans-Heptaprenyl diphosphate -> PPi + H+ + 3-[(2E,6E,10E,14E,18E,22E)-3,7,11,15,19,23,27-heptamethyloctacosa-2,6,10,14,18,22,26-heptaen-1-yl]-4-hydroxybenzoate  (cytosol_0)
   Genes: ACZ81_RS00340
2. RXN-9225, EC 2.1.1.222
   S-Adenosyl-L-methionine + 2-heptaprenyl-6-hydroxyphenol <-> S-Adenosyl-homocysteine + H+ + 2-[(2E,6E,10E,14E,18E,22E)-3,7,11,15,19,23,27-heptamethyloctacosa-2,6,10,14,18,22,26-heptaen-1-yl]-6-methoxyphenol  (cytosol_0)
   Genes: ACZ81_RS18250 or ACZ81_RS10695
Subsystem: ubiquinol-7 biosynthesis (prokaryotic)

1. RXN-9233, EC 2.1.1.222
   S-Adenosyl-L-methionine + 2-decaprenyl-6-hydroxyphenol <-> S-Adenosyl-homocysteine + H+ + 2-[(2E,6E,10E,14E,18E,22E,26E,30E,34E)-3,7,11,15,19,23,27,31,35,39-decamethyltetraconta-2,6,10,14,18,22,26,30,34,38-decaen-1-yl]-6-methoxyphenol  (cytosol_0)
   Genes: ACZ81_RS18250 or ACZ81_RS10695
2. 4-hydroxybenzoate decaprenyltransferase, EC 2.5.1.39
   4-Hydroxybenzoate + (2E,6E,10E,14E,18E,22E,26E,30E,34E)-3,7,11,15,19,23,27,31,35,39-decamethyltetraconta-2,6,10,14,18,22,26,30,34,38-decaen-1-yl diphosphate -> PPi + H+ + 3-[(2E,6E,10E,14E,18E,22E,26E,30E,34E)-3,7,11,15,19,23,27,31,35,39-decamethyltetraconta-2,6,10,14,18,22,26,30,34,38-decaen-1-yl]-4-hydroxybenzoate  (cytosol_0)
   Genes: ACZ81_RS00340
Subsystem: ubiquinol-10 biosynthesis (prokaryotic)

1. rxn40594_c0, EC 2.1.1.163
   S-Adenosyl-L-methionine + DMKH2-4 <-> S-Adenosyl-homocysteine + H+ + MKH2-4  (cytosol_0)
   Genes: ACZ81_RS17515 or ACZ81_RS06675
Subsystem: menaquinol-4 biosynthesis I

1. RXN-9220, EC 2.1.1.163
   S-Adenosyl-L-methionine + 2-[(2E,6E,10E,14E,18E)-3,7,11,15,19,23-hexamethyltetracosa-2,6,10,14,18,22-hexaen-1-yl]naphthalene-1,4-diol -> S-Adenosyl-homocysteine + H+ + Menaquinol6  (cytosol_0)
   Genes: ACZ81_RS17515 or ACZ81_RS06675
Subsystem: menaquinol-6 biosynthesis

1. RXN-9361, EC 2.1.1.163
   S-Adenosyl-L-methionine + 2-[(2E,6E,10E,14E,18E,22E,26E,30E,34E)-3,7,11,15,19,23,27,31,35,39-decamethyltetraconta-2,6,10,14,18,22,26,30,34,38-decaen-1-yl]naphthalene-1,4-diol -> S-Adenosyl-homocysteine + H+ + 2-[(2E,6E,10E,14E,18E,22E,26E,30E,34E)-3,7,11,15,19,23,27,31,35,39-decamethyltetraconta-2,6,10,14,18,22,26,30,34,38-decaen-1-yl]-3-methylnaphthalene-1,4-diol  (cytosol_0)
   Genes: ACZ81_RS06675 or ACZ81_RS17515
Subsystem: menaquinol-10 biosynthesis

1. rxn43581_c0, EC 1.17.7.3
   H2O + 1-Hydroxy-2-methyl-2-butenyl 4-diphosphate + Oxidized-flavodoxins <-> 2 H+ + 2-C-methyl-D-erythritol2-4-cyclodiphosphate + Reduced-flavodoxins  (cytosol_0)
   Genes: ACZ81_RS13475
Subsystem: methylerythritol phosphate pathway I

1. arachidonoyl specific diacylglycerol kinase, EC 2.7.1.107
   ATP + 1,2-Diacylglycerol (E.coli) -> ADP + H+ + 1-acyl-2-hexadecenoyl-sn-glycero-3-phosphate  (cytosol_0)
   Genes: ACZ81_RS03960
Subsystem: phosphatidate metabolism, as a signaling molecule

1. octanoyl:GcvH transferase, EC 2.3.1.181
   Octanoyl-ACP + Gcv-H <-> H+ + ACP + N(6)-octanoyl-L-lysine residue  (cytosol_0)
   Genes: ACZ81_RS09285
Subsystem: lipoate biosynthesis and incorporation III (Bacillus)

1. maltodextrin phosphorylase, EC 2.4.1.1
   Phosphate + Maltotetraose -> Glucose-1-phosphate + Amylotriose  (cytosol_0)
   Genes: ACZ81_RS07425
Subsystem: glycogen degradation I

1. manganoxidase, EC 1.11.1.13, 1.16.3.-, 2.4.1.25
   O2 + 4 Mn2+ + 4 H+ <-> 2 H2O + 4 MANGANESE (III) ION  (cytosol_0)
   Genes: ACZ81_RS11720
Subsystem: manganese oxidation II

1. RXN-8748, EC 3.1.3.1
   H2O + ethylphosphate <-> Phosphate + Ethanol  (cytosol_0)
   Genes: ACZ81_RS13675 or ACZ81_RS17380
Subsystem: diethylphosphate degradation

1. Fe2 plus NAD plus oxidoreductase, EC 1.16.1.7
   2 Fe2+ + H+ + NAD <-> NADH + 2 fe3  (cytosol_0)
   Genes: unknown gene
Subsystem: iron reduction and absorption

1. heptosyltransferase I (LPS core synthesis), EC 2.4.-.-
   ADP-L-glycero-D-manno-heptose + 3 H+ + kdo2-lipid a -> ADP + heptosyl-kdo2-lipidA  (cytosol_0)
   Genes: unknown gene
2. heptosyltransferase II (LPS core synthesis), EC 2.-.-.-
   ADP-L-glycero-D-manno-heptose + heptosyl-kdo2-lipidA -> ADP + heptosyl-heptosyl-kdo2-lipidA  (cytosol_0)
   Genes: unknown gene
Subsystem: Lipid A-core biosynthesis (E. coli K-12)